A KEGG organism pathway
Organism: Dolichospermum sp. UHCC 0315A (Prokaryotes > Bacteria > Cyanobacteriota > Dolichospermum) (part 1 of 7)
Genes are placed on KEGG's reference pathway by orthology. The organism may not use every step.

[Reaction sequence 1]
1. Acetyl-[acyl-carrier protein] + Malonyl-[acyl-carrier protein] <=> Acetoacetyl-[acp]. Acetyl-[acyl-carrier protein] + Malonyl-[acyl-carrier protein] <=> Acetoacetyl-[acp] + CO2 + Acyl-carrier protein (R04355, EC 2.3.1.179). Catalysed by 3-oxoacyl-[acyl-carrier-protein] synthase II: fabF_1 (BMF77_00482), fabF_2 (BMF77_02323).
2. Acetoacetyl-[acp] <=> (3R)-3-Hydroxybutanoyl-[acyl-carrier protein]. (3R)-3-Hydroxybutanoyl-[acyl-carrier protein] + NADP+ <=> Acetoacetyl-[acp] + NADPH + H+ (R04533, EC 1.1.1.100). Catalysed by 3-oxoacyl-[acyl-carrier protein] reductase: fabG_3 (BMF77_02697), fabG_5 (BMF77_04250).
3. (3R)-3-Hydroxybutanoyl-[acyl-carrier protein] <=> But-2-enoyl-[acyl-carrier protein]. (3R)-3-Hydroxybutanoyl-[acyl-carrier protein] <=> But-2-enoyl-[acyl-carrier protein] + H2O (R04428, EC 4.2.1.59). Catalysed by 3-hydroxyacyl-[acyl-carrier-protein] dehydratase: fabZ (BMF77_02964).
4. But-2-enoyl-[acyl-carrier protein] <=> Butyryl-[acp]. Butyryl-[acp] + NAD+ <=> But-2-enoyl-[acyl-carrier protein] + NADH + H+ (R04429, EC 1.3.1.9). Catalysed by enoyl-[acyl-carrier protein] reductase I: fabI (BMF77_03248). Alternatively: Butyryl-[acp] + NADP+ <=> But-2-enoyl-[acyl-carrier protein] + NADPH + H+ (R04430, EC 1.3.1.10). Catalysed by enoyl-[acyl-carrier protein] reductase I: fabI.
5. Butyryl-[acp] + Malonyl-[acyl-carrier protein] <=> 3-Oxohexanoyl-[acp]. Butyryl-[acp] + Malonyl-[acyl-carrier protein] <=> 3-Oxohexanoyl-[acp] + CO2 + Acyl-carrier protein (R04952, EC 2.3.1.179). Catalysed by 3-oxoacyl-[acyl-carrier-protein] synthase II: fabF_1, fabF_2.
6. 3-Oxohexanoyl-[acp] <=> (3R)-3-Hydroxyhexanoyl-[acyl-carrier protein]. (3R)-3-Hydroxyhexanoyl-[acyl-carrier protein] + NADP+ <=> 3-Oxohexanoyl-[acp] + NADPH + H+ (R04953, EC 1.1.1.100). Catalysed by 3-oxoacyl-[acyl-carrier protein] reductase: fabG_3, fabG_5.
7. (3R)-3-Hydroxyhexanoyl-[acyl-carrier protein] <=> trans-Hex-2-enoyl-[acp]. (3R)-3-Hydroxyhexanoyl-[acyl-carrier protein] <=> trans-Hex-2-enoyl-[acp] + H2O (R04954, EC 4.2.1.59). Catalysed by 3-hydroxyacyl-[acyl-carrier-protein] dehydratase: fabZ.
8. trans-Hex-2-enoyl-[acp] <=> Hexanoyl-[acp]. Hexanoyl-[acp] + NAD+ <=> trans-Hex-2-enoyl-[acp] + NADH + H+ (R04955, EC 1.3.1.9). Catalysed by enoyl-[acyl-carrier protein] reductase I: fabI. Alternatively: Hexanoyl-[acp] + NADP+ <=> trans-Hex-2-enoyl-[acp] + NADPH + H+ (R04956, EC 1.3.1.10). Catalysed by enoyl-[acyl-carrier protein] reductase I: fabI.
9. Hexanoyl-[acp] + Malonyl-[acyl-carrier protein] <=> 3-Oxooctanoyl-[acp]. Hexanoyl-[acp] + Malonyl-[acyl-carrier protein] <=> 3-Oxooctanoyl-[acp] + CO2 + Acyl-carrier protein (R04957, EC 2.3.1.179). Catalysed by 3-oxoacyl-[acyl-carrier-protein] synthase II: fabF_1, fabF_2.
10. 3-Oxooctanoyl-[acp] <=> (3R)-3-Hydroxyoctanoyl-[acyl-carrier protein]. (3R)-3-Hydroxyoctanoyl-[acyl-carrier protein] + NADP+ <=> 3-Oxooctanoyl-[acp] + NADPH + H+ (R04536, EC 1.1.1.100). Catalysed by 3-oxoacyl-[acyl-carrier protein] reductase: fabG_3, fabG_5.
11. (3R)-3-Hydroxyoctanoyl-[acyl-carrier protein] <=> trans-Oct-2-enoyl-[acp]. (3R)-3-Hydroxyoctanoyl-[acyl-carrier protein] <=> trans-Oct-2-enoyl-[acp] + H2O (R04537, EC 4.2.1.59). Catalysed by 3-hydroxyacyl-[acyl-carrier-protein] dehydratase: fabZ.
12. trans-Oct-2-enoyl-[acp] <=> Octanoyl-[acp]. Octanoyl-[acp] + NAD+ <=> trans-Oct-2-enoyl-[acp] + NADH + H+ (R04958, EC 1.3.1.9). Catalysed by enoyl-[acyl-carrier protein] reductase I: fabI. Alternatively: Octanoyl-[acp] + NADP+ <=> trans-Oct-2-enoyl-[acp] + NADPH + H+ (R04959, EC 1.3.1.10). Catalysed by enoyl-[acyl-carrier protein] reductase I: fabI.
13. Octanoyl-[acp] + Malonyl-[acyl-carrier protein] <=> 3-Oxodecanoyl-[acp]. Octanoyl-[acp] + Malonyl-[acyl-carrier protein] <=> 3-Oxodecanoyl-[acp] + CO2 + Acyl-carrier protein (R04960, EC 2.3.1.179). Catalysed by 3-oxoacyl-[acyl-carrier-protein] synthase II: fabF_1, fabF_2.
14. 3-Oxodecanoyl-[acp] <=> (3R)-3-Hydroxydecanoyl-[acyl-carrier protein]. (3R)-3-Hydroxydecanoyl-[acyl-carrier protein] + NADP+ <=> 3-Oxodecanoyl-[acp] + NADPH (R04534, EC 1.1.1.100). Catalysed by 3-oxoacyl-[acyl-carrier protein] reductase: fabG_3, fabG_5.
15. (3R)-3-Hydroxydecanoyl-[acyl-carrier protein] <=> trans-Dec-2-enoyl-[acp]. (3R)-3-Hydroxydecanoyl-[acyl-carrier protein] <=> trans-Dec-2-enoyl-[acp] + H2O (R04535, EC 4.2.1.59). Catalysed by 3-hydroxyacyl-[acyl-carrier-protein] dehydratase: fabZ.
16. trans-Dec-2-enoyl-[acp] <=> Decanoyl-[acp]. Decanoyl-[acp] + NAD+ <=> trans-Dec-2-enoyl-[acp] + NADH + H+ (R04961, EC 1.3.1.9). Catalysed by enoyl-[acyl-carrier protein] reductase I: fabI. Alternatively: Decanoyl-[acp] + NADP+ <=> trans-Dec-2-enoyl-[acp] + NADPH + H+ (R04962, EC 1.3.1.10). Catalysed by enoyl-[acyl-carrier protein] reductase I: fabI.
17. Decanoyl-[acp] + Malonyl-[acyl-carrier protein] <=> 3-Oxododecanoyl-[acp]. Decanoyl-[acp] + Malonyl-[acyl-carrier protein] <=> 3-Oxododecanoyl-[acp] + CO2 + Acyl-carrier protein (R04963, EC 2.3.1.179). Catalysed by 3-oxoacyl-[acyl-carrier-protein] synthase II: fabF_1, fabF_2.
18. 3-Oxododecanoyl-[acp] <=> (3R)-3-Hydroxydodecanoyl-[acyl-carrier protein]. (3R)-3-Hydroxydodecanoyl-[acyl-carrier protein] + NADP+ <=> 3-Oxododecanoyl-[acp] + NADPH + H+ (R04964, EC 1.1.1.100). Catalysed by 3-oxoacyl-[acyl-carrier protein] reductase: fabG_3, fabG_5.
19. (3R)-3-Hydroxydodecanoyl-[acyl-carrier protein] <=> trans-Dodec-2-enoyl-[acp]. (3R)-3-Hydroxydodecanoyl-[acyl-carrier protein] <=> trans-Dodec-2-enoyl-[acp] + H2O (R04965, EC 4.2.1.59). Catalysed by 3-hydroxyacyl-[acyl-carrier-protein] dehydratase: fabZ.
20. trans-Dodec-2-enoyl-[acp] <=> Dodecanoyl-[acyl-carrier protein]. Dodecanoyl-[acyl-carrier protein] + NAD+ <=> trans-Dodec-2-enoyl-[acp] + NADH + H+ (R04724, EC 1.3.1.9). Catalysed by enoyl-[acyl-carrier protein] reductase I: fabI. Alternatively: Dodecanoyl-[acyl-carrier protein] + NADP+ <=> trans-Dodec-2-enoyl-[acp] + NADPH + H+ (R04725, EC 1.3.1.10). Catalysed by enoyl-[acyl-carrier protein] reductase I: fabI.
21. Dodecanoyl-[acyl-carrier protein] + Malonyl-[acyl-carrier protein] <=> 3-Oxotetradecanoyl-[acp]. Dodecanoyl-[acyl-carrier protein] + Malonyl-[acyl-carrier protein] <=> 3-Oxotetradecanoyl-[acp] + CO2 + Acyl-carrier protein (R04726, EC 2.3.1.179). Catalysed by 3-oxoacyl-[acyl-carrier-protein] synthase II: fabF_1, fabF_2.
22. 3-Oxotetradecanoyl-[acp] <=> (3R)-3-Hydroxytetradecanoyl-[acyl-carrier protein]. (3R)-3-Hydroxytetradecanoyl-[acyl-carrier protein] + NADP+ <=> 3-Oxotetradecanoyl-[acp] + NADPH + H+ (R04566, EC 1.1.1.100). Catalysed by 3-oxoacyl-[acyl-carrier protein] reductase: fabG_3, fabG_5.
23. (3R)-3-Hydroxytetradecanoyl-[acyl-carrier protein] <=> trans-Tetradec-2-enoyl-[acp]. (3R)-3-Hydroxytetradecanoyl-[acyl-carrier protein] <=> trans-Tetradec-2-enoyl-[acp] + H2O (R04568, EC 4.2.1.59). Catalysed by 3-hydroxyacyl-[acyl-carrier-protein] dehydratase: fabZ.
24. trans-Tetradec-2-enoyl-[acp] <=> Tetradecanoyl-[acp]. Tetradecanoyl-[acp] + NAD+ <=> trans-Tetradec-2-enoyl-[acp] + NADH + H+ (R04966, EC 1.3.1.9). Catalysed by enoyl-[acyl-carrier protein] reductase I: fabI. Alternatively: Tetradecanoyl-[acp] + NADP+ <=> trans-Tetradec-2-enoyl-[acp] + NADPH + H+ (R04967, EC 1.3.1.10). Catalysed by enoyl-[acyl-carrier protein] reductase I: fabI.
25. Tetradecanoyl-[acp] + Malonyl-[acyl-carrier protein] <=> 3-Oxohexadecanoyl-[acp]. Tetradecanoyl-[acp] + Malonyl-[acyl-carrier protein] <=> 3-Oxohexadecanoyl-[acp] + CO2 + Acyl-carrier protein (R04968, EC 2.3.1.179). Catalysed by 3-oxoacyl-[acyl-carrier-protein] synthase II: fabF_1, fabF_2.
26. 3-Oxohexadecanoyl-[acp] <=> (3R)-3-Hydroxypalmitoyl-[acyl-carrier protein]. (3R)-3-Hydroxypalmitoyl-[acyl-carrier protein] + NADP+ <=> 3-Oxohexadecanoyl-[acp] + NADPH + H+ (R04543, EC 1.1.1.100). Catalysed by 3-oxoacyl-[acyl-carrier protein] reductase: fabG_3, fabG_5.
27. (3R)-3-Hydroxypalmitoyl-[acyl-carrier protein] <=> trans-Hexadec-2-enoyl-[acp]. (3R)-3-Hydroxypalmitoyl-[acyl-carrier protein] <=> trans-Hexadec-2-enoyl-[acp] + H2O (R04544, EC 4.2.1.59). Catalysed by 3-hydroxyacyl-[acyl-carrier-protein] dehydratase: fabZ.
28. trans-Hexadec-2-enoyl-[acp] <=> Hexadecanoyl-[acp]. Hexadecanoyl-[acp] + NAD+ <=> trans-Hexadec-2-enoyl-[acp] + NADH + H+ (R04969, EC 1.3.1.9). Catalysed by enoyl-[acyl-carrier protein] reductase I: fabI. Alternatively: Hexadecanoyl-[acp] + NADP+ <=> trans-Hexadec-2-enoyl-[acp] + NADPH + H+ (R04970, EC 1.3.1.10). Catalysed by enoyl-[acyl-carrier protein] reductase I: fabI.

[Reaction sequence 2]
1. CO2 + D-Ribulose 1,5-bisphosphate <=> 3-Phospho-D-glycerate. D-Ribulose 1,5-bisphosphate + CO2 + H2O <=> 2 3-Phospho-D-glycerate (R00024, EC 4.1.1.39). Catalysed by ribulose-bisphosphate carboxylase large chain: cbbL (BMF77_04341); ribulose-bisphosphate carboxylase small chain: cbbS (BMF77_04339).
2. 3-Phospho-D-glycerate <=> 3-Phospho-D-glyceroyl phosphate. ATP + 3-Phospho-D-glycerate <=> ADP + 3-Phospho-D-glyceroyl phosphate (R01512, EC 2.7.2.3). Catalysed by phosphoglycerate kinase: pgk (BMF77_04086).
3. 3-Phospho-D-glyceroyl phosphate <=> D-Glyceraldehyde 3-phosphate. D-Glyceraldehyde 3-phosphate + Orthophosphate + NAD+ <=> 3-Phospho-D-glyceroyl phosphate + NADH + H+ (R01061, EC 1.2.1.12, 1.2.1.59). Catalysed by glyceraldehyde 3-phosphate dehydrogenase (phosphorylating): gap1 (BMF77_03537); glyceraldehyde-3-phosphate dehydrogenase (NAD(P)+) (phosphorylating): gap2 (BMF77_04217). Alternatively: D-Glyceraldehyde 3-phosphate + Orthophosphate + NADP+ <=> 3-Phospho-D-glyceroyl phosphate + NADPH + H+ (R01063, EC 1.2.1.59). Catalysed by glyceraldehyde-3-phosphate dehydrogenase (NAD(P)+) (phosphorylating): gap2.
4. D-Glyceraldehyde 3-phosphate <=> Glycerone phosphate (R01015, EC 5.3.1.1). Catalysed by triosephosphate isomerase (TIM): tpiA (BMF77_03260).
5. D-Glyceraldehyde 3-phosphate + Glycerone phosphate <=> D-Fructose 1,6-bisphosphate. D-Fructose 1,6-bisphosphate <=> Glycerone phosphate + D-Glyceraldehyde 3-phosphate (R01068, EC 4.1.2.13). Catalysed by fructose-bisphosphate aldolase, class II: fda (BMF77_03070).
6. D-Fructose 1,6-bisphosphate <=> D-Fructose 6-phosphate. D-Fructose 1,6-bisphosphate + H2O <=> D-Fructose 6-phosphate + Orthophosphate (R00762, EC 3.1.3.11). Catalysed by fructose-1,6-bisphosphatase I: fbp_1 (BMF77_01615); fructose-1,6-bisphosphatase II / sedoheptulose-1,7-bisphosphatase: BMF77_03545.
7. D-Fructose 6-phosphate + D-Glyceraldehyde 3-phosphate <=> D-Erythrose 4-phosphate + D-Xylulose 5-phosphate (R01067, EC 2.2.1.1). Catalysed by transketolase: tkt_1 (BMF77_02322).
8. D-Erythrose 4-phosphate + Glycerone phosphate <=> Sedoheptulose 1,7-bisphosphate. Sedoheptulose 1,7-bisphosphate <=> Glycerone phosphate + D-Erythrose 4-phosphate (R01829, EC 4.1.2.13). Catalysed by fructose-bisphosphate aldolase, class II: fda.
9. From the product of step 7: D-Erythrose 4-phosphate + D-Fructose 6-phosphate <=> Sedoheptulose 7-phosphate + D-Glyceraldehyde 3-phosphate. Sedoheptulose 7-phosphate + D-Glyceraldehyde 3-phosphate <=> D-Erythrose 4-phosphate + D-Fructose 6-phosphate (R08575, EC 2.2.1.2). Catalysed by transaldolase: tal_1 (BMF77_00333), tal_2 (BMF77_03539).
10. From the product of step 8: Sedoheptulose 1,7-bisphosphate <=> Sedoheptulose 7-phosphate. Sedoheptulose 1,7-bisphosphate + H2O <=> Sedoheptulose 7-phosphate + Orthophosphate (R01845, EC 3.1.3.11, 3.1.3.37). Catalysed by fructose-1,6-bisphosphatase II / sedoheptulose-1,7-bisphosphatase: BMF77_03545.
11. Sedoheptulose 7-phosphate + D-Glyceraldehyde 3-phosphate <=> D-Ribose 5-phosphate + D-Xylulose 5-phosphate (R01641, EC 2.2.1.1). Catalysed by transketolase: tkt_1.
12. D-Ribose 5-phosphate <=> D-Ribulose 5-phosphate (R01056, EC 5.3.1.6). Catalysed by ribose 5-phosphate isomerase A: rpiA (BMF77_03152).
13. From the product of step 11: D-Xylulose 5-phosphate <=> D-Ribulose 5-phosphate. D-Ribulose 5-phosphate <=> D-Xylulose 5-phosphate (R01529, EC 5.1.3.1). Catalysed by ribulose-phosphate 3-epimerase: rpe (BMF77_02667).
14. D-Ribulose 5-phosphate <=> D-Ribulose 1,5-bisphosphate. ATP + D-Ribulose 5-phosphate <=> ADP + D-Ribulose 1,5-bisphosphate (R01523, EC 2.7.1.19). Catalysed by phosphoribulokinase: prk_1 (BMF77_00359), prk_2 (BMF77_04645).

[Reaction sequence 3]
1. Phytyl diphosphate + Homogentisate <=> 2-Methyl-6-phytylquinol. Phytyl diphosphate + Homogentisate <=> 2-Methyl-6-phytylquinol + Diphosphate + CO2 (R07500, EC 2.5.1.115). Catalysed by homogentisate phytyltransferase / homogentisate geranylgeranyltransferase: BMF77_00885.
2. 2-Methyl-6-phytylquinol <=> 2,3-Dimethyl-5-phytylquinol. 2-Methyl-6-phytylquinol + S-Adenosyl-L-methionine <=> 2,3-Dimethyl-5-phytylquinol + S-Adenosyl-L-homocysteine (R07501, EC 2.1.1.295). Catalysed by MPBQ/MSBQ methyltransferase: eryG_2 (BMF77_03807).
3. 2,3-Dimethyl-5-phytylquinol <=> gamma-Tocopherol (R07502, EC 5.5.1.24). Catalysed by tocopherol cyclase: BMF77_01243.
4. gamma-Tocopherol <=> alpha-Tocopherol. S-Adenosyl-L-methionine + gamma-Tocopherol <=> S-Adenosyl-L-homocysteine + alpha-Tocopherol (R07236, EC 2.1.1.95). Catalysed by tocopherol O-methyltransferase: BMF77_00886.
5. From the product of step 1: 2-Methyl-6-phytylquinol <=> delta-Tocopherol (R07503, EC 5.5.1.24). Catalysed by tocopherol cyclase: BMF77_01243.
6. delta-Tocopherol <=> beta-Tocopherol. delta-Tocopherol + S-Adenosyl-L-methionine <=> beta-Tocopherol + S-Adenosyl-L-homocysteine (R07504, EC 2.1.1.95). Catalysed by tocopherol O-methyltransferase: BMF77_00886.
7. From the substrate of step 1: Geranylgeranyl diphosphate + Homogentisate <=> 6-Geranylgeranyl-2-methylbenzene-1,4-diol. Geranylgeranyl diphosphate + Homogentisate <=> Diphosphate + 6-Geranylgeranyl-2-methylbenzene-1,4-diol + CO2 (R10708, EC 2.5.1.116). Catalysed by homogentisate phytyltransferase / homogentisate geranylgeranyltransferase: BMF77_00885.
8. 6-Geranylgeranyl-2-methylbenzene-1,4-diol <=> 6-Geranylgeranyl-2,3-dimethylbenzene-1,4-diol. S-Adenosyl-L-methionine + 6-Geranylgeranyl-2-methylbenzene-1,4-diol <=> S-Adenosyl-L-homocysteine + 6-Geranylgeranyl-2,3-dimethylbenzene-1,4-diol (R10710, EC 2.1.1.295). Catalysed by MPBQ/MSBQ methyltransferase: eryG_2.
9. 6-Geranylgeranyl-2,3-dimethylbenzene-1,4-diol <=> gamma-Tocotrienol. gamma-Tocotrienol <=> 6-Geranylgeranyl-2,3-dimethylbenzene-1,4-diol (R10624, EC 5.5.1.24). Catalysed by tocopherol cyclase: BMF77_01243.
10. gamma-Tocotrienol <=> alpha-Tocotrienol. S-Adenosyl-L-methionine + gamma-Tocotrienol <=> S-Adenosyl-L-homocysteine + alpha-Tocotrienol (R10491, EC 2.1.1.95). Catalysed by tocopherol O-methyltransferase: BMF77_00886.
11. From the product of step 7: 6-Geranylgeranyl-2-methylbenzene-1,4-diol <=> delta-Tocotrienol. delta-Tocotrienol <=> 6-Geranylgeranyl-2-methylbenzene-1,4-diol (R10623, EC 5.5.1.24). Catalysed by tocopherol cyclase: BMF77_01243.
12. delta-Tocotrienol <=> beta-Tocotrienol. S-Adenosyl-L-methionine + delta-Tocotrienol <=> S-Adenosyl-L-homocysteine + beta-Tocotrienol (R10492, EC 2.1.1.95). Catalysed by tocopherol O-methyltransferase: BMF77_00886.

[Reaction sequence 4]
1. 5-Phospho-alpha-D-ribose 1-diphosphate + L-Glutamine <=> 5-Phosphoribosylamine. 5-Phosphoribosylamine + Diphosphate + L-Glutamate <=> L-Glutamine + 5-Phospho-alpha-D-ribose 1-diphosphate + H2O (R01072, EC 2.4.2.14). Catalysed by amidophosphoribosyltransferase: purF (BMF77_04530).
2. 5-Phosphoribosylamine <=> 5'-Phosphoribosylglycinamide. ATP + 5-Phosphoribosylamine + Glycine <=> ADP + Orthophosphate + 5'-Phosphoribosylglycinamide (R04144, EC 6.3.4.13). Catalysed by phosphoribosylamine---glycine ligase: purD (BMF77_01419).
3. 5'-Phosphoribosylglycinamide <=> 5'-Phosphoribosyl-N-formylglycinamide. 10-Formyltetrahydrofolate + 5'-Phosphoribosylglycinamide <=> Tetrahydrofolate + 5'-Phosphoribosyl-N-formylglycinamide (R04325, EC 2.1.2.2). Catalysed by phosphoribosylglycinamide formyltransferase 1: purN (BMF77_04679). Alternatively: Formate + ATP + 5'-Phosphoribosylglycinamide <=> ADP + Orthophosphate + 5'-Phosphoribosyl-N-formylglycinamide (R06974, EC 6.3.1.21). Catalysed by phosphoribosylglycinamide formyltransferase 2: purT (BMF77_00820).
4. 5'-Phosphoribosyl-N-formylglycinamide <=> 2-(Formamido)-N1-(5'-phosphoribosyl)acetamidine. ATP + 5'-Phosphoribosyl-N-formylglycinamide + L-Glutamine + H2O <=> ADP + Orthophosphate + 2-(Formamido)-N1-(5'-phosphoribosyl)acetamidine + L-Glutamate (R04463, EC 6.3.5.3). Catalysed by phosphoribosylformylglycinamidine synthase subunit PurS: purS (BMF77_04710); phosphoribosylformylglycinamidine synthase subunit PurQ / glutaminase: purQ (BMF77_04709); phosphoribosylformylglycinamidine synthase subunit PurL: purL (BMF77_04531).
5. 2-(Formamido)-N1-(5'-phosphoribosyl)acetamidine <=> Aminoimidazole ribotide. ATP + 2-(Formamido)-N1-(5'-phosphoribosyl)acetamidine <=> ADP + Orthophosphate + Aminoimidazole ribotide (R04208, EC 6.3.3.1). Catalysed by phosphoribosylformylglycinamidine cyclo-ligase: purM (BMF77_01855).
6. Aminoimidazole ribotide <=> 5-Carboxyamino-1-(5-phospho-D-ribosyl)imidazole. ATP + Aminoimidazole ribotide + HCO3- <=> ADP + Orthophosphate + 5-Carboxyamino-1-(5-phospho-D-ribosyl)imidazole (R07404, EC 6.3.4.18). Catalysed by 5-(carboxyamino)imidazole ribonucleotide synthase: purK (BMF77_00991).
7. 5-Carboxyamino-1-(5-phospho-D-ribosyl)imidazole <=> 1-(5-Phospho-D-ribosyl)-5-amino-4-imidazolecarboxylate (R07405, EC 5.4.99.18). Catalysed by 5-(carboxyamino)imidazole ribonucleotide mutase: purE_2 (BMF77_01849).
8. 1-(5-Phospho-D-ribosyl)-5-amino-4-imidazolecarboxylate <=> 1-(5'-Phosphoribosyl)-5-amino-4-(N-succinocarboxamide)-imidazole. ATP + 1-(5-Phospho-D-ribosyl)-5-amino-4-imidazolecarboxylate + L-Aspartate <=> ADP + Orthophosphate + 1-(5'-Phosphoribosyl)-5-amino-4-(N-succinocarboxamide)-imidazole (R04591, EC 6.3.2.6). Catalysed by phosphoribosylaminoimidazole-succinocarboxamide synthase: purC (BMF77_02967).
9. 1-(5'-Phosphoribosyl)-5-amino-4-(N-succinocarboxamide)-imidazole <=> 1-(5'-Phosphoribosyl)-5-amino-4-imidazolecarboxamide. 1-(5'-Phosphoribosyl)-5-amino-4-(N-succinocarboxamide)-imidazole <=> Fumarate + 1-(5'-Phosphoribosyl)-5-amino-4-imidazolecarboxamide (R04559, EC 4.3.2.2). Catalysed by adenylosuccinate lyase: purB (BMF77_02100).
10. 1-(5'-Phosphoribosyl)-5-amino-4-imidazolecarboxamide <=> 1-(5'-Phosphoribosyl)-5-formamido-4-imidazolecarboxamide. 10-Formyltetrahydrofolate + 1-(5'-Phosphoribosyl)-5-amino-4-imidazolecarboxamide <=> Tetrahydrofolate + 1-(5'-Phosphoribosyl)-5-formamido-4-imidazolecarboxamide (R04560, EC 2.1.2.3). Catalysed by phosphoribosylaminoimidazolecarboxamide formyltransferase / IMP cyclohydrolase: purH (BMF77_01113).
11. 1-(5'-Phosphoribosyl)-5-formamido-4-imidazolecarboxamide <=> IMP. IMP + H2O <=> 1-(5'-Phosphoribosyl)-5-formamido-4-imidazolecarboxamide (R01127, EC 3.5.4.10). Catalysed by phosphoribosylaminoimidazolecarboxamide formyltransferase / IMP cyclohydrolase: purH.

[Reaction sequence 5]
1. beta-D-Glucose 6-phosphate <=> D-Glucono-1,5-lactone 6-phosphate. beta-D-Glucose 6-phosphate + NADP+ <=> D-Glucono-1,5-lactone 6-phosphate + NADPH + H+ (R02736, EC 1.1.1.363, 1.1.1.49). Catalysed by glucose-6-phosphate 1-dehydrogenase: zwf2 (BMF77_01616). Alternatively: beta-D-Glucose 6-phosphate + NAD+ <=> D-Glucono-1,5-lactone 6-phosphate + NADH + H+ (R10907, EC 1.1.1.363). Catalysed by glucose-6-phosphate 1-dehydrogenase: zwf2.
2. D-Glucono-1,5-lactone 6-phosphate <=> 6-Phospho-D-gluconate. D-Glucono-1,5-lactone 6-phosphate + H2O <=> 6-Phospho-D-gluconate (R02035, EC 3.1.1.31). Catalysed by 6-phosphogluconolactonase: pgl (BMF77_01868).
3. 6-Phospho-D-gluconate <=> D-Ribulose 5-phosphate. 6-Phospho-D-gluconate + NADP+ <=> D-Ribulose 5-phosphate + CO2 + NADPH + H+ (R01528, EC 1.1.1.44). Catalysed by 6-phosphogluconate dehydrogenase: gnd (BMF77_04015). Alternatively: 6-Phospho-D-gluconate + NAD+ <=> D-Ribulose 5-phosphate + CO2 + NADH + H+ (R10221, EC 1.1.1.343). Catalysed by 6-phosphogluconate dehydrogenase: gnd.
4. D-Ribulose 5-phosphate <=> D-Xylulose 5-phosphate. Reaction R01529 (rpe), as in step 13 of reaction sequence 2.
5. From the product of step 3: D-Ribulose 5-phosphate <=> D-Ribose 5-phosphate. Reaction R01056 (rpiA), as in step 12 of reaction sequence 2.
6. D-Ribose 5-phosphate + D-Xylulose 5-phosphate <=> Sedoheptulose 7-phosphate + D-Glyceraldehyde 3-phosphate. Reaction R01641 (tkt_1), as in step 11 of reaction sequence 2.
7. Sedoheptulose 7-phosphate + D-Glyceraldehyde 3-phosphate <=> D-Erythrose 4-phosphate + D-Fructose 6-phosphate. Reaction R08575 (tal_1, tal_2), as in step 9 of reaction sequence 2.
8. D-Erythrose 4-phosphate + D-Xylulose 5-phosphate <=> D-Fructose 6-phosphate + D-Glyceraldehyde 3-phosphate. Reaction R01067 (tkt_1), as in step 7 of reaction sequence 2.
9. D-Fructose 6-phosphate <=> alpha-D-Glucose 6-phosphate. alpha-D-Glucose 6-phosphate <=> D-Fructose 6-phosphate (R13199, EC 5.3.1.9). Catalysed by glucose-6-phosphate isomerase: pgi (BMF77_02602).
10. alpha-D-Glucose 6-phosphate <=> beta-D-Glucose 6-phosphate (R02739, EC 5.3.1.9). Catalysed by glucose-6-phosphate isomerase: pgi.

[Reaction sequence 6]
1. Pyruvate <=> (S)-2-Acetolactate. (S)-2-Acetolactate + CO2 <=> 2 Pyruvate (R00226, EC 2.2.1.6). Catalysed by acetolactate synthase I/II/III large subunit: alsS (BMF77_00637), ilvB (BMF77_03321); acetolactate synthase I/III small subunit: ilvH (BMF77_02837).
2. (S)-2-Acetolactate <=> 3-Hydroxy-3-methyl-2-oxobutanoic acid (R05071, EC 1.1.1.86). Catalysed by ketol-acid reductoisomerase: ilvC (BMF77_00673).
3. 3-Hydroxy-3-methyl-2-oxobutanoic acid => (R)-2,3-Dihydroxy-3-methylbutanoate. (R)-2,3-Dihydroxy-3-methylbutanoate + NADP+ <=> 3-Hydroxy-3-methyl-2-oxobutanoic acid + NADPH + H+ (R04440, EC 1.1.1.86). Catalysed by ketol-acid reductoisomerase: ilvC.
  Alternative to steps 2-3: (S)-2-Acetolactate => (R)-2,3-Dihydroxy-3-methylbutanoate. (R)-2,3-Dihydroxy-3-methylbutanoate + NADP+ <=> (S)-2-Acetolactate + NADPH + H+ (R04439, EC 1.1.1.86). Catalysed by ketol-acid reductoisomerase: ilvC.
4. (R)-2,3-Dihydroxy-3-methylbutanoate <=> 3-Methyl-2-oxobutanoic acid. (R)-2,3-Dihydroxy-3-methylbutanoate <=> 3-Methyl-2-oxobutanoic acid + H2O (R04441, EC 4.2.1.9). Catalysed by dihydroxy-acid dehydratase: ilvD (BMF77_02528).
5. 3-Methyl-2-oxobutanoic acid <=> L-Valine. L-Valine + 2-Oxoglutarate <=> 3-Methyl-2-oxobutanoic acid + L-Glutamate (R01214, EC 2.6.1.42). Catalysed by branched-chain amino acid aminotransferase: ilvE_1 (BMF77_00658).
6. New starting compound: 2-Oxobutanoate <=> (S)-2-Aceto-2-hydroxybutanoate. Pyruvate + 2-Oxobutanoate <=> (S)-2-Aceto-2-hydroxybutanoate + CO2 (R08648, EC 2.2.1.6). Catalysed by acetolactate synthase I/II/III large subunit: alsS, ilvB; acetolactate synthase I/III small subunit: ilvH.
7. (S)-2-Aceto-2-hydroxybutanoate <=> (R)-3-Hydroxy-3-methyl-2-oxopentanoate (R05069, EC 1.1.1.86). Catalysed by ketol-acid reductoisomerase: ilvC.
8. (R)-3-Hydroxy-3-methyl-2-oxopentanoate => (R)-2,3-Dihydroxy-3-methylpentanoate. (R)-2,3-Dihydroxy-3-methylpentanoate + NADP+ <=> (R)-3-Hydroxy-3-methyl-2-oxopentanoate + NADPH + H+ (R05068, EC 1.1.1.86). Catalysed by ketol-acid reductoisomerase: ilvC.
9. (R)-2,3-Dihydroxy-3-methylpentanoate <=> (S)-3-Methyl-2-oxopentanoic acid. (R)-2,3-Dihydroxy-3-methylpentanoate <=> (S)-3-Methyl-2-oxopentanoic acid + H2O (R05070, EC 4.2.1.9). Catalysed by dihydroxy-acid dehydratase: ilvD.
10. (S)-3-Methyl-2-oxopentanoic acid <=> L-Isoleucine. L-Isoleucine + 2-Oxoglutarate <=> (S)-3-Methyl-2-oxopentanoic acid + L-Glutamate (R02199, EC 2.6.1.42). Catalysed by branched-chain amino acid aminotransferase: ilvE_1.

[Reaction sequence 7]
1. alpha-D-Glucose <=> alpha-D-Glucose 6-phosphate. ATP + alpha-D-Glucose <=> ADP + alpha-D-Glucose 6-phosphate (R01786, EC 2.7.1.2). Catalysed by glucokinase: glk (BMF77_00652); glucokinase: glkA_1 (BMF77_00720), glkA_2 (BMF77_03017).
2. alpha-D-Glucose 6-phosphate <=> D-Fructose 6-phosphate. Reaction R13199 (pgi), as in step 9 of reaction sequence 5.
3. D-Fructose 6-phosphate <=> D-Fructose 1,6-bisphosphate. ATP + D-Fructose 6-phosphate <=> ADP + D-Fructose 1,6-bisphosphate (R00756, EC 2.7.1.11). Catalysed by ATP-dependent phosphofructokinase / diphosphate-dependent phosphofructokinase: pfp (BMF77_00529).
4. D-Fructose 1,6-bisphosphate <=> Glycerone phosphate + D-Glyceraldehyde 3-phosphate. Reaction R01068 (fda), as in step 5 of reaction sequence 2.
5. Glycerone phosphate <=> D-Glyceraldehyde 3-phosphate. Reaction R01015 (tpiA), as in step 4 of reaction sequence 2.
6. D-Glyceraldehyde 3-phosphate <=> 3-Phospho-D-glyceroyl phosphate. Reaction R01061 (gap1, gap2), as in step 3 of reaction sequence 2. Alternatively: Reaction R01063 (gap2), as in step 3 of reaction sequence 2.
7. 3-Phospho-D-glyceroyl phosphate <=> 3-Phospho-D-glycerate. Reaction R01512 (pgk), as in step 2 of reaction sequence 2.
8. 3-Phospho-D-glycerate <=> 2-Phospho-D-glycerate. 2-Phospho-D-glycerate <=> 3-Phospho-D-glycerate (R01518, EC 5.4.2.12). Catalysed by 2,3-bisphosphoglycerate-independent phosphoglycerate mutase: gpmI (BMF77_02170).
9. 2-Phospho-D-glycerate <=> Phosphoenolpyruvate. 2-Phospho-D-glycerate <=> Phosphoenolpyruvate + H2O (R00658, EC 4.2.1.11). Catalysed by enolase 1/2/3: eno_1 (BMF77_00385).
10. Phosphoenolpyruvate <=> Pyruvate. ATP + Pyruvate <=> ADP + Phosphoenolpyruvate (R00200, EC 2.7.1.40). Catalysed by pyruvate kinase: ttuE (BMF77_00533), pyk_1 (BMF77_02453), pyk_2 (BMF77_03538).

[Reaction sequence 8]
1. L-Glutamate <=> L-Glutamyl-tRNA(Glu). tRNA(Glu) + L-Glutamate + ATP <=> L-Glutamyl-tRNA(Glu) + Diphosphate + AMP (R05578, EC 6.1.1.17). Catalysed by glutamyl-tRNA synthetase: gltX (BMF77_02428).
2. L-Glutamyl-tRNA(Glu) <=> (S)-4-Amino-5-oxopentanoate. L-Glutamyl-tRNA(Glu) + NADPH + H+ <=> (S)-4-Amino-5-oxopentanoate + tRNA(Glu) + NADP+ (R04109, EC 1.2.1.70). Catalysed by glutamyl-tRNA reductase: hemA (BMF77_03541).
3. (S)-4-Amino-5-oxopentanoate <=> 5-Aminolevulinate. 5-Aminolevulinate <=> (S)-4-Amino-5-oxopentanoate (R02272, EC 5.4.3.8). Catalysed by glutamate-1-semialdehyde 2,1-aminomutase: hemL (BMF77_01825).
4. 5-Aminolevulinate <=> Porphobilinogen. 2 5-Aminolevulinate <=> Porphobilinogen + 2 H2O (R00036, EC 4.2.1.24). Catalysed by porphobilinogen synthase: hemB_1 (BMF77_01497), hemB_2 (BMF77_02613).
5. Porphobilinogen <=> Hydroxymethylbilane. 4 Porphobilinogen + H2O <=> Hydroxymethylbilane + 4 Ammonia (R00084, EC 2.5.1.61). Catalysed by hydroxymethylbilane synthase: hemC (BMF77_02493).
6. Hydroxymethylbilane <=> Uroporphyrinogen III. Hydroxymethylbilane <=> Uroporphyrinogen III + H2O (R03165, EC 4.2.1.75). Catalysed by uroporphyrinogen-III synthase: BMF77_04269.
7. Uroporphyrinogen III <=> Coproporphyrinogen III. Uroporphyrinogen III <=> Coproporphyrinogen III + 4 CO2 (R03197, EC 4.1.1.37). Catalysed by uroporphyrinogen decarboxylase: hemE (BMF77_04512).
8. Coproporphyrinogen III <=> Protoporphyrinogen IX. Coproporphyrinogen III + Oxygen <=> Protoporphyrinogen IX + 2 CO2 + 2 H2O (R03220, EC 1.3.3.3). Catalysed by coproporphyrinogen III oxidase: hemF (BMF77_01507). Alternatively: Coproporphyrinogen III + 2 S-Adenosyl-L-methionine <=> Protoporphyrinogen IX + 2 CO2 + 2 L-Methionine + 2 5'-Deoxyadenosine (R06895, EC 1.3.98.3). Catalysed by oxygen-independent coproporphyrinogen III oxidase: hemN (BMF77_02274).
9. Protoporphyrinogen IX <=> Protoporphyrin. Protoporphyrinogen IX + 3 Acceptor <=> Protoporphyrin + 3 Reduced acceptor (R12605, EC 1.3.99.-). Catalysed by protoporphyrinogen IX oxidase: BMF77_00327.
10. Protoporphyrin <=> Heme. Protoporphyrin + Fe2+ <=> Heme + 2 H+ (R00310, EC 4.98.1.1). Catalysed by protoporphyrin/coproporphyrin ferrochelatase: hemH_1 (BMF77_00963), hemH_2 (BMF77_02102).

[Reaction sequence 9]
1. Chorismate <=> Isochorismate (R01717, EC 5.4.4.2). Catalysed by menaquinone-specific isochorismate synthase: pchA (BMF77_04483).

The pathway described above: Metabolic pathways - Dolichospermum sp. UHCC 0315A
KEGG pathway dou01100
Class: Pathway map
